One subsystem of Path2Models BMID000000141154, a genome-scale metabolic model of Haemophilus parainfluenzae (strain T3T1): 2 reactions and 5 genes.
The model assigns no subsystems; reactions are grouped by the KEGG pathway of their KEGG reaction, so a group may be only a fragment of its pathway. Arrows are two-way because the pipeline did not curate directions.

- 2-oxoglutarate + L-tyrosine zwitterion <=> 3-(4-hydroxyphenyl)pyruvate + L-glutamate in the intracellular. L-tyrosine:2-oxoglutarate aminotransferase (EC 2.6.1.1, 2.6.1.5, 2.6.1.57, 2.6.1.9), encoded by PARA_16700 or PARA_13590 or MetaCyc_GH07_1709_MONOMER.
- prephenate + NAD(+) <=> NADH(2-) + CO(2) + 3-(4-hydroxyphenyl)pyruvate in the intracellular. Prephenate:NAD+ oxidoreductase(decarboxylating) (EC 1.3.1.12, 1.3.1.43, 1.3.1.52), encoded by PARA_15770 or MetaCyc_GH07_1615_MONOMER.

Subsystem: Novobiocin biosynthesis